One subsystem of filtered-Reactions.tbl (DriesClose/Validation-PaRMMoSaHN), a genome-scale metabolic model of an organism or community that the file does not name: 15 reactions and 1 gene.

- H2O + AMP -> Phosphate + Adenosine in the cytosol. Adenosine 5'-monophosphate phosphohydrolase (EC 3.1.3.5), encoded by EGBHEG_18525.
- H2O + CMP -> Phosphate + Cytidine in the cytosol. Cytidine-5'-monophosphate phosphohydrolase (EC 3.1.3.5), encoded by EGBHEG_18525.
- H2O + UMP -> Phosphate + Uridine in the cytosol. Uridine 5'-monophosphate phosphohydrolase (EC 3.1.3.5), encoded by EGBHEG_18525.
- H2O + IMP -> Phosphate + Inosine in the cytosol. Inosine 5'-monophosphate phosphohydrolase (EC 3.1.3.5), encoded by EGBHEG_18525.
- H2O + GMP -> Phosphate + Guanosine in the cytosol. Guanosine 5'-monophosphate phosphohydrolase (EC 3.1.3.5), encoded by EGBHEG_18525.
- H2O + dTMP -> Phosphate + Thymidine in the cytosol. Thymidylate 5'-phosphohydrolase (EC 3.1.3.5), encoded by EGBHEG_18525.
- H2O + dCMP -> Phosphate + Deoxycytidine in the cytosol. 2'-Deoxycytidine 5'-monophosphate phosphohydrolase (EC 3.1.3.5), encoded by EGBHEG_18525.
- H2O + dGMP -> Phosphate + Deoxyguanosine in the cytosol. 2'-Deoxyguanosine 5'-monophosphate phosphohydrolase (EC 3.1.3.5), encoded by EGBHEG_18525.
- H2O + dAMP -> Phosphate + Deoxyadenosine in the cytosol. 2'-Deoxyadenosine 5'-monophosphate phosphohydrolase (EC 3.1.3.5), encoded by EGBHEG_18525.
- H2O + dUMP -> Phosphate + Deoxyuridine in the cytosol. 2'-Deoxyuridine 5'-monophosphate phosphohydrolase (EC 3.1.3.5), encoded by EGBHEG_18525.
- H2O + Nicotinamide ribonucleotide -> Phosphate + N-Ribosylnicotinamide in the cytosol. Nicotinamide ribonucleotide phosphohydrolase (EC 3.1.3.5), encoded by EGBHEG_18525.
- H2O + XMP -> Phosphate + Xanthosine in the cytosol. Xanthosine 5'-phosphate phosphohydrolase (EC 3.1.3.5), encoded by EGBHEG_18525.
- H2O + Nicotinate ribonucleotide -> Phosphate + Nicotinate D-ribonucleoside in the cytosol. Nicotinate D-ribonucleotide phosphohydrolase (EC 3.1.3.5), encoded by EGBHEG_18525.
- H2O + 5'-Ribonucleotide -> Phosphate + H+ + Ribonucleoside in the cytosol. 5'-ribonucleotide phosphohydrolase (EC 3.1.3.5), encoded by EGBHEG_18525.
- H2O + dIMP -> Phosphate + Deoxyinosine in the cytosol. 5'-nucleotidase (dIMP) (EC 3.1.3.5), encoded by EGBHEG_18525.

Subsystem: tunicamycin biosynthesis